AGORA 1.03 Porphyromonas uenonis DSM 23387: NAD metabolism
Organism: Porphyromonas uenonis DSM 23387
20 reactions and 15 genes.

1. L-aspartate oxidase (ASPO1), EC 1.4.3.16, 1.4.3.2
   L-aspartate(1-) + H2O + O2 => Hydrogen peroxide + Ammonium + Oxaloacetate  (cytosol)
   Genes: g.242244.CDS.437

2. L-aspartate oxidase (ASPO5), EC 1.5.99
   L-aspartate(1-) + Fumarate => H+ + Iminoaspartate + Succinate  (cytosol)

3. quinolinate synthase (QULNS), EC 2.5.1.72
   Dihydroxyacetone phosphate + Iminoaspartate => 2 H2O + phosphate + quinolinate(2-)  (cytosol)
   Genes: g.242244.CDS.23

4. Nicotinate-Nucleotide Diphosphorylase (Carboxylating) (NNDPR), EC 2.4.2.19
   2 H+ + 5-Phospho-alpha-D-ribose 1-diphosphate + quinolinate(2-) => CO2 + Nicotinate D-ribonucleotide + Diphosphate  (cytosol)
   Genes: g.242244.CDS.150

5. Nicotinate-Nucleotide Adenylyltransferase (NNATr), EC 2.7.7.1, 2.7.7.18
   ATP + H+ + Nicotinate D-ribonucleotide => Deamino-NAD+ + Diphosphate  (cytosol)
   Genes: g.242244.CDS.872 or g.242244.CDS.872

6. NAD synthase (nh3) (NADS1), EC 6.3.1.5, 6.3.5.1
   ATP + Deamino-NAD+ + Ammonium => AMP + H+ + NAD+ + Diphosphate  (cytosol)
   Genes: g.242244.CDS.283

7. NAD Synthase (Glutamine-Hydrolysing) (NADS2), EC 6.3.5.1
   ATP + Deamino-NAD+ + L-glutamine + H2O => AMP + L-glutamate(1-) + H+ + NAD+ + Diphosphate  (cytosol)
   Genes: g.242244.CDS.283

8. Nicotinate-nucleotide dimethylbenzimidazole phosphoribosyltransferase (NNDMBRT), EC 2.4.2.21
   5,6-Dimethylbenzimidazole + Nicotinate D-ribonucleotide => N1-(5-Phospho-alpha-D-ribosyl)-5,6-dimethylbenzimidazole + H+ + Nicotinate  (cytosol)
   Genes: g.242244.CDS.1388

9. nucleotide phosphatase (NP1_r), EC 2.4.2.1
   H+ + Nicotinate + alpha-D-Ribose 1-phosphate <=> Nicotinate D-ribonucleoside + phosphate  (cytosol)
   Genes: g.242244.CDS.532 or g.242244.CDS.1217

10. Nicotinate D-Ribonucleotide Phosphohydrolase (NT5C), EC 3.1.3.-, 3.1.3.5
   H2O + Nicotinate D-ribonucleotide => Nicotinate D-ribonucleoside + phosphate  (cytosol)
   Genes: g.242244.CDS.974 or g.242244.CDS.675

11. L-aspartate oxidase (ASPO6), EC 1.4.3.16
   L-aspartate(1-) + O2 => Hydrogen peroxide + H+ + Iminoaspartate  (cytosol)
   Genes: g.242244.CDS.437

12. NAD Kinase (NADK), EC 2.7.1.23
   ATP + NAD+ => ADP + H+ + NADP+  (cytosol)
   Genes: g.242244.CDS.663

13. NAD kinase (dTTP) (NADK2), EC 2.7.1.23
   dTTP + NAD+ => dTDP + H+ + NADP+  (cytosol)
   Genes: g.242244.CDS.663

14. NAD Nucleosidase (NADN), EC 3.2.2.5, 3.2.2.6, 3.5.1.-
   H2O + NAD+ => ADPribose + H+ + Nicotinamide  (cytosol)

15. nicotinamidase (NNAM), EC 3.5.1.19
   H2O + Nicotinamide => Nicotinate + Ammonium  (cytosol)

16. Purine-Nucleoside Phosphorylase (PNP), EC 2.4.2, 2.4.2.1
   phosphate + N-Ribosylnicotinamide <=> H+ + Nicotinamide + alpha-D-Ribose 1-phosphate  (cytosol)
   Genes: g.242244.CDS.532 or g.242244.CDS.1217

17. nicotinamide-nucleotide adenylyltransferase (NMNAT), EC 2.7.7.1, 2.7.7.18
   ATP + H+ + NMN => NAD+ + Diphosphate  (cytosol)
   Genes: g.242244.CDS.872

18. NMN phosphatase (NMNPH)
   ADP + H+ + NMN => ATP + N-Ribosylnicotinamide  (cytosol)
   Genes: g.242244.CDS.1177

19. NAD(P) transhydrogenase (B-specific) (THD1)
   NAD+ + NADPH <=> NADH + NADP+  (cytosol)
   Genes: (g.242244.CDS.685 or g.242244.CDS.329) or g.242244.CDS.612

20. NAD(P) transhydrogenase (THD2), EC 1.6.1.1
   2 H+ [extracellular space] + NADH [cytosol] + NADP+ [cytosol] => 2 H+ [cytosol] + NAD+ [cytosol] + NADPH [cytosol]
   Genes: g.242244.CDS.612 and (g.242244.CDS.685 or g.242244.CDS.329)